SRR9219961.asm1 (Gibbons-Lab/2021_microbiome_course_data): Valine, leucine, and isoleucine metabolism
Organism: an organism or community that the file does not name
21 reactions and 9 genes.
The model file names no subsystems; reactions are grouped by the subsystem or pathway that their identifiers have in BiGG, VMH, KEGG or MetaCyc, so a group may be only a fragment of its pathway.

1. Acyl CoA dehydrogenase  isobutyryl CoA, EC 1.3.99.2
   2 Isobutyryl-CoA + O2 => 2 2-Methylprop-2-enoyl-CoA + 2 H2O  (cytosol)

2. 3-hydroxyisobutyrate dehydrogenase, EC 1.1.1.35
   3-Hydroxy-2-methylpropanoate + Nicotinamide adenine dinucleotide => H+ + (S)-Methylmalonate semialdehyde + Nicotinamide adenine dinucleotide - reduced  (cytosol)
   Genes: k141_124_50

3. IBHH
   2 methylbutyraldehyde + Nicotinamide adenine dinucleotide - reduced <=> H+ + Isobutanol + Nicotinamide adenine dinucleotide  (cytosol)
   Genes: k141_84_11

4. Isoleucine transaminase, EC 2.6.1.42
   2-Oxoglutarate + L-Isoleucine <=> (S)-3-Methyl-2-oxopentanoate + L-Glutamate  (cytosol)
   Genes: k141_183_4 or k141_85_54

5. Leucine transaminase, EC 2.6.1.42, 2.6.1.6, 2.6.1.67
   2-Oxoglutarate + L-Leucine <=> 4-Methyl-2-oxopentanoate + L-Glutamate  (cytosol)
   Genes: k141_183_4 or k141_85_54

6. Valine transaminase, EC 2.6.1.42, 2.6.1.6
   2-Oxoglutarate + L-Valine <=> 3-Methyl-2-oxobutanoate + L-Glutamate  (cytosol)
   Genes: k141_183_4 or k141_69_34 or k141_85_54

7. Valine-pyruvate aminotransferase, EC 2.6.1.66
   3-Methyl-2-oxobutanoate + L-Alanine <=> Pyruvate + L-Valine  (cytosol)
   Genes: k141_220_15

8. 2-aceto-2-hydroxybutanoate synthase, EC 2.2.1.6
   2-Oxobutanoate + H+ + Pyruvate => (S)-2-Aceto-2-hydroxybutanoate + CO2  (cytosol)
   Genes: k141_10_9 or k141_72_5

9. Ketol-acid reductoisomerase (2-Acetolactate), EC 1.1.1.86
   (S)-2-Aceto-2-hydroxybutanoate + H+ + Nicotinamide adenine dinucleotide phosphate - reduced <=> (R)-2,3-Dihydroxy-3-methylpentanoate + Nicotinamide adenine dinucleotide phosphate  (cytosol)

10. Dihydroxy-acid dehydratase (2,3-dihydroxy-3-methylpentanoate), EC 4.2.1.9
   (R)-2,3-Dihydroxy-3-methylpentanoate => (S)-3-Methyl-2-oxopentanoate + H2O  (cytosol)

11. Acetolactate synthase, EC 2.2.1.6
   H+ + 2 Pyruvate => (S)-2-Acetolactate + CO2  (cytosol)
   Genes: k141_10_9 or k141_72_5

12. Ketol-acid reductoisomerase (2,3-dihydroxy-3-methylbutanoate), EC 1.1.1.383, 1.1.1.86
   (R)-2,3-Dihydroxy-3-methylbutanoate + Nicotinamide adenine dinucleotide phosphate <=> (S)-2-Acetolactate + H+ + Nicotinamide adenine dinucleotide phosphate - reduced  (cytosol)

13. 2-isopropylmalate synthase, EC 2.3.3.13
   3-Methyl-2-oxobutanoate + Acetyl-CoA + H2O => 3-Carboxy-3-hydroxy-4-methylpentanoate + Coenzyme A + H+  (cytosol)

14. 2-isopropylmalate hydratase, EC 4.2.1.33
   2-Isopropylmaleate + H2O <=> 3-Carboxy-3-hydroxy-4-methylpentanoate  (cytosol)

15. Methylmalonate semialdehyde dehydrogenase, EC 1.2.1.27
   2-Methyl-3-oxopropanoate + Coenzyme A + Nicotinamide adenine dinucleotide => CO2 + Nicotinamide adenine dinucleotide - reduced + Propanoyl-CoA  (cytosol)

16. L-threonine deaminase, EC 4.3.1.19
   L-Threonine => 2-Oxobutanoate + Ammonium  (cytosol)
   Genes: k141_10_9 or k141_220_57

17. Isoleucine biosynthesi step i
   2-Oxobutanoate + Hydroxy ethyl Thiamin diphosphate => (S)-2-Aceto-2-hydroxybutanoate + Thiamine diphosphate  (cytosol)
   Genes: k141_10_9

18. Dihydroxy-acid dehydratase (2,3-dihydroxy-3-methylbutanoate), EC 4.2.1.9
   (R)-2,3-Dihydroxy-3-methylbutanoate => 3-Methyl-2-oxobutanoate + H2O  (cytosol)

19. 3-isopropylmalate dehydrogenase, EC 1.1.1.85
   3-Carboxy-2-hydroxy-4-methylpentanoate + Nicotinamide adenine dinucleotide => 3-Carboxy-4-methyl-2-oxopentanoate + H+ + Nicotinamide adenine dinucleotide - reduced  (cytosol)

20. 2-Oxo-4-methyl-3-carboxypentanoate decarboxylation, EC 1.1.1.85
   3-Carboxy-4-methyl-2-oxopentanoate + H+ => 4-Methyl-2-oxopentanoate + CO2  (cytosol)

21. 3-isopropylmalate dehydratase, EC 4.2.1.33
   3-Carboxy-2-hydroxy-4-methylpentanoate <=> 2-Isopropylmaleate + H2O  (cytosol)

Genes: k141_10_9, k141_72_5, k141_124_50, k141_84_11, k141_183_4, k141_85_54, k141_220_57, k141_69_34, k141_220_15